m9-EX_glyc_e5.0-deletion_crpContext_Model (extrevaro/e-merlin): Transport, Outer Membrane
Organism: Escherichia coli str. K-12 substr. MG1655
16 reactions and 17 genes.
The model file names no subsystems; reactions are grouped by the subsystem or pathway that their identifiers have in BiGG, VMH, KEGG or MetaCyc, so a group may be only a fragment of its pathway.

1. N-acetylneuraminate transport via diffusion (extracellular to periplasm) (ACNAMtex)
   N-Acetylneuraminate [extracellular space] <-> N-Acetylneuraminate [periplasm]
   Genes: ompF or ompC or nanC

2. Cob(1)alamin transport via ton system (extermal) (CBL1tonex)
   Cob(I)alamin [extracellular space] + H+ [periplasm] -> Cob(I)alamin [periplasm] + H+ [cytosol]
   Genes: tonB and exbD and exbB and btuB

3. Chloramphenicol transport via TolC system (CMtpp)
   Chloramphenicol [periplasm] + H+ [periplasm] -> Chloramphenicol [extracellular space] + H+ [cytosol]
   Genes: (acrB and acrA and tolC) or (acrA and acrD and tolC)

4. Coprogen transport via ton system (extracellular) (CPGNtonex)
   Coprogen [extracellular space] + H+ [periplasm] -> Coprogen [periplasm] + H+ [cytosol]
   Genes: fhuE and tonB and exbD and exbB

5. Doxorubicin transport via TolC system (DOXRBCNtpp)
   Doxorubicin [periplasm] + H+ [periplasm] -> Doxorubicin [extracellular space] + H+ [cytosol]
   Genes: (acrB and acrA and tolC) or (acrA and acrD and tolC)

6. Fusidic acid transport via TolC system (FUSAtpp)
   Fusidic acid [periplasm] + H+ [periplasm] -> Fusidic acid [extracellular space] + H+ [cytosol]
   Genes: (acrB and acrA and tolC) or (acrA and acrD and tolC)

7. Ferric-dicitrate transport via ton system (extracellular) (FE3DCITtonex)
   Fe(III)dicitrate [extracellular space] + H+ [periplasm] -> Fe(III)dicitrate [periplasm] + H+ [cytosol]
   Genes: tonB and exbD and exbB and fecA

8. Ferric 2,3-dihydroxybenzoylserine transport via ton system (extracellular) (FE3DHBZStonex)
   Ferric 2,3-dihydroxybenzoylserine [extracellular space] + H+ [periplasm] -> Ferric 2,3-dihydroxybenzoylserine [periplasm] + H+ [cytosol]
   Genes: (fiu and tonB and exbD and exbB) or (tonB and cirA and exbD and exbB)

9. Fe(III)hydroxamine transport via ton system (extracellular) (FE3HOXtonex)
   Fe(III)hydroxamate [extracellular space] + H+ [periplasm] -> Fe(III)hydroxamate [periplasm] + H+ [cytosol]
   Genes: fhuA and tonB and exbD and exbB

10. Ferrichrome transport via ton system (extracellular) (FECRMtonex)
   Ferrichrome [extracellular space] + H+ [periplasm] -> Ferrichrome [periplasm] + H+ [cytosol]
   Genes: fhuA and tonB and exbD and exbB

11. Fe-enterobactin transport via ton system (extracellular) (FEENTERtonex)
   Fe-enterobactin [extracellular space] + H+ [periplasm] -> Fe-enterobactin [periplasm] + H+ [cytosol]
   Genes: fepA and tonB and exbD and exbB

12. Ferroxamine transport via ton system (extracellular) (FEOXAMtonex)
   Generic ferrioxamine-Fe-III [extracellular space] + H+ [periplasm] -> Generic ferrioxamine-Fe-III [periplasm] + H+ [cytosol]
   Genes: fhuA and tonB and exbD and exbB

13. Minocycline transport via TolC system (MINCYCtpp)
   H+ [periplasm] + Minocycline [periplasm] -> H+ [cytosol] + Minocycline [extracellular space]
   Genes: (acrB and acrA and tolC) or (acrA and acrD and tolC)

14. Novobiocin transport via TolC system (NOVBCNtpp)
   H+ [periplasm] + Novobiocin [periplasm] -> H+ [cytosol] + Novobiocin [extracellular space]
   Genes: (acrB and acrA and tolC) or (acrA and acrD and tolC)

15. Tetracycline transport via TolC system (TTRCYCtpp)
   H+ [periplasm] + Tetracycline [periplasm] -> H+ [cytosol] + Tetracycline [extracellular space]
   Genes: (acrB and acrA and tolC) or (acrA and acrD and tolC)

16. Rifampin transport via TolC system (RFAMPtpp)
   H+ [periplasm] + Rifampin [periplasm] -> H+ [cytosol] + Rifampin [extracellular space]
   Genes: (acrB and acrA and tolC) or (acrA and acrD and tolC)